AGORA2 Lactococcus garvieae UNIUD074, a genome-scale metabolic model of Lactococcus garvieae UNIUD074: subsystems with one or two reactions
Reactions are grouped by the subsystem they have in other AGORA2 strains.

Zeatin biosynthesis
1. 2-Isopentenyl-diphosphate:ATP delta2-isopentenyltransferase (2IPDPIPT)
   ATP + Dimethylallyl diphosphate + H+ <=> Isopentenyladenosine-5-triphosphate + Diphosphate  (cytoplasm)
   Genes: GEQ_RS0105760 or WP_004257100.1
2. 2-Isopentenyl-diphosphate:ADP delta2-isopentenyltransferase (IPDPIPT)
   ADP + Dimethylallyl diphosphate + H+ <=> Isopnetenyladenosine-5-diphosphate + Diphosphate  (cytoplasm)
   Genes: GEQ_RS0105760 or WP_004257100.1

Cyanoamino acid metabolism
1. 3-cyano-L-alanine carboxy-lyase (3-aminopropiononitrile-forming) (3CALACL)
   L-3-Cyanoalanine + 2 H+ <=> 3-Aminopropiononitrile + CO2  (cytoplasm)
   Genes: I6G86_RS08320 [WP_016170893.1]
2. (Z)-phenylacetaldehyde-oxime hydro-lyase (PACALDOHL)
   (Z)-Phenylacetaldehyde oxime <=> Benzyl cyanide + H2O  (cytoplasm)
   Genes: alr [WP_014024451.1] or GEQ_RS0100120

Steroid metabolism
1. Acetyl-CoA:cortisol O-acetyltransferase (ACCOACORAT)
   Acetyl-CoA + cortisol <=> CoA + Hydrocortisone acetate  (cytoplasm)
   Genes: cysE [WP_003133482.1]

Butanoate metabolism
1. acetolactate decarboxylase (ACLDC), EC 4.1.1.5
   (S)-2-Acetolactate + H+ => (R)-Acetoin + CO2  (cytoplasm)
   Genes: GEQ_RS0104655 or I6G86_RS07725 [WP_016170953.1] or GEQ_RS0105395 or WP_004257238.1
2. acetoin dehydrogenase complex (ACTNDH), EC 2.3.1.190
   (R)-Acetoin + CoA + NAD+ <=> Acetaldehyde + Acetyl-CoA + H+ + NADH  (cytoplasm)
   Genes: GEQ_RS0110200 and unknown gene and GEQ_RS0110215 and GEQ_RS0110210

Atrazine degradation
1. biuret amidohydrolase (BUAMDH)
   Biuret + H2O <=> Allophanate + Ammonium  (cytoplasm)
   Genes: WP_003134195.1 or GEQ_RS0108420
2. Biuret amidohydrolase (BURTADH)
   Biuret + H2O + H+ <=> CO2 + Ammonium + Urea  (cytoplasm)
   Genes: GEQ_RS0108420 or WP_003134195.1

C5-branched dibasic acid metabolism
1. (3S)-citryl-CoA oxaloacetate-lyase (acetyl-CoA-forming) (CCOAOAAL)
   (3S)-Citryl-CoA <=> Acetyl-CoA + H+ + Oxaloacetate  (cytoplasm)
   Genes: WP_019299103.1
2. methyloxaloacetate carboxy-lyase (2-oxobutanoate-forming) (MOACL)
   2-Oxobutanoate + CO2 <=> H+ + Methyloxaloacetate  (cytoplasm)
   Genes: GEQ_RS0108965 or WP_029345143.1

Beta-alanine metabolism
1. N-(D-1-carboxyethyl)-beta-alanine:NAD+ oxidoreductase(beta-alanine-forming) (CEBALAOR)
   beta-Alanopine + H2O + NAD+ <=> beta-alanine + H+ + NADH + Pyruvate  (cytoplasm)
   Genes: GEQ_RS0104585 or I6G86_RS06640 [WP_004257094.1] or GEQ_RS0105795
2. N-Acetyl-beta-alanine amidohydrolase (NABALAAH)
   H2O + N-Acetyl-beta-alanine <=> Acetate + beta-alanine  (cytoplasm)
   Genes: WP_019299560.1 or GEQ_RS0100590 or WP_004258352.1 or GEQ_RS0107685

Caffeine metabolism
1. Caffeate carboxy-lyase (CFTCL)
   trans-caffeate + H+ <=> 3,4-Dihydroxystyrene + CO2  (cytoplasm)
   Genes: I6G86_RS08320 [WP_016170893.1]

Toluene degradation
1. 4-Carboxymethyl-4-methylbut-2-en-1,4-olide methylmutase (CMMBMM)
   4-Methylmuconolactone <=> 3-Methylmuconolactone  (cytoplasm)
   Genes: WP_004256444.1

Heme synthesis
1. Coproporphyrinogen Oxidase (O2 Required) (CPPPGO), EC 1.3.3.3
   Coproporphyrinogen III + 2 H+ + O2 => 2 CO2 + 2 H2O + Protoporphyrinogen IX  (cytoplasm)
   Genes: GEQ_RS0100775
2. Ferrochelatase, Cytosol (FCLTc)
   Fe2+ + Protoporphyrin => 2 H+ + Protoheme  (cytoplasm)
   Genes: GEQ_RS0102105

Nicotine degradation
1. 2,3-Dimethylmalate pyruvate-lyase (DMMPL)
   2,3-Dimethylmalate <=> Propionate + Pyruvate  (cytoplasm)
   Genes: menB [WP_019291846.1]

Vitamin C metabolism
1. 2, 3-Dioxo-L-Gulonate Decarboxylase (L-Lyxonate-Forming) (DOGULND1), EC 4.1.1.-
   (4R,5S)-4,5,6-trihydroxy-2,3-dioxohexanoate + H2O => CO2 + L-lyxonate  (cytoplasm)
   Genes: I6G86_RS08320 [WP_016170893.1]
2. 2, 3-Dioxo-L-Gulonate Decarboxylase (L-Xylonate-Forming) (DOGULND2), EC 4.1.1.-
   (4R,5S)-4,5,6-trihydroxy-2,3-dioxohexanoate + H2O => CO2 + L-xylonate  (cytoplasm)
   Genes: I6G86_RS08320 [WP_016170893.1]

Methane metabolism
1. alpha,beta-Dihydroxyethyl-TPP:formaldehyde glycolaldehydetransferase (FALDGAT)
   alpha,beta-Dihydroxyethyl-ThDP + formaldehyde <=> glycerone + H+ + Thiamine diphosphate  (cytoplasm)
   Genes: WP_019299848.1
2. D-Xylulose-5-phosphate:formaldehyde glycolaldehydetransferase (X5PGAT)
   formaldehyde + D-xylulose 5-phosphate(2-) <=> glycerone + Glyceraldehyde 3-phosphate  (cytoplasm)
   Genes: WP_019299848.1

Histidine metabolism
1. formimidoylglutamase (FGLU), EC 3.5.3.8
   N-Formimidoyl-L-glutamate + H2O + H+ => Formamide + L-glutamate  (cytoplasm)
   Genes: GEQ_RS0106345
2. N-Formyl-L-aspartate amidohydrolase (NFASPAH)
   H2O + N-Formyl-L-aspartate <=> L-aspartate + Formate  (cytoplasm)
   Genes: GEQ_RS0101440

Urea cycle
1. L-Glutamate 5-Semialdehyde Dehydratase (Spontaneous) (G5SADs)
   L-Glutamate 5-semialdehyde => 1-Pyrroline-5-carboxylate + H2O + H+  (cytoplasm)
2. ornithine carbamoyltransferase (OCBT), EC 2.1.3.3
   Carbamoyl phosphate + Ornithine <=> L-citrulline + H+ + phosphate  (cytoplasm)
   Genes: 1017266.3.1880_21.peg

Ascorbate and aldarate metabolism
1. galactarate dehydratase (GALCTD), EC 4.2.1.42
   D-Galactarate => 5-Dehydro-4-deoxy-D-glucarate + H2O  (cytoplasm)
   Genes: rfbB [WP_014024152.1] or GEQ_RS0109820
2. L-Gulono-1,4-lactone lactonohydrolase (LGCN14LACH)
   L-gulono-1,4-lactone + H2O <=> L-gulonate + H+  (cytoplasm)
   Genes: WP_003133570.1

tRNA Charging
1. Glutamyl-tRNA synthetase (GLUTRS), EC 6.1.1.17
   ATP + L-glutamate + tRNA (Glu) => AMP + L-Glutamyl-tRNA(Glu) + Diphosphate  (cytoplasm)
   Genes: GEQ_RS0109405

Xylene degradation
1. 2-Hydroxy-3-carboxy-6-oxo-7-methylocta-2,4-dienoate carboxy-lyase (HCMODCL)
   2-Hydroxy-3-carboxy-6-oxo-7-methylocta-2,4-dienoate + H+ <=> 2-Hydroxy-6-oxo-7-methylocta-2,4-dienoate + CO2  (cytoplasm)
   Genes: I6G86_RS08320 [WP_016170893.1]

Glycosphingolipid metabolism
1. Beta-Galactosidase (HMR_0819), EC 3.2.1.23
   gibberellin A1(1-) + H2O => GA2 + D-Galactose  (cytoplasm)
   Genes: WP_019299506.1

Arachidonic acid metabolism
1. Glutathione Peroxidase (HMR_0960), EC 1.11.1.9
   5(S)-HPETE(1-) + 2 Reduced glutathione => 5(S)-HETE + Oxidized glutathione + H2O  (cytoplasm)
   Genes: WP_004257591.1

Bile acid synthesis
1. 24-Hydroxycholesterol 7Alpha-Hydroxylase (HMR_1737), EC 1.14.13.99
   H+ + NADPH + O2 + (24S)-24-hydroxycholesterol => H2O + NADP+ + (24S)-7alpha,24-dihydroxycholesterol  (cytoplasm)
   Genes: WP_004256474.1
2. Alcohol Dehydrogenase Bile Acid Biosynthesis (r0739)
   NAD+ + 5beta-cholestane-3alpha,7alpha,26-triol <=> H+ + NADH + 3alpha,7alpha-dihydroxy-5beta-cholestan-26-al  (cytoplasm)
   Genes: GEQ_RS0104000 or WP_003133786.1 or WP_035000444.1 or GEQ_RS0105365

Biosynthesis of siderophore group nonribosomal peptides
1. isochorismatase (ICHORT), EC 3.3.2.1
   H2O + Isochorismate => 2,3-Dihydro-2,3-dihydroxybenzoate + Pyruvate  (cytoplasm)
   Genes: WP_004258073.1

Lipopolysaccharide biosynthesis
1. 3-deoxy-manno-octulosonate cytidylyltransferase (KDOCT2), EC 2.7.7.38
   CTP + 3-Deoxy-D-manno-2-octulosonate => CMP-3-deoxy-D-manno-octulosonate + Diphosphate  (cytoplasm)
   Genes: GEQ_RS0101050 or I6G86_RS02690 [WP_003133509.1]
2. dTDP-4-dehydrorhamnose reductase, reversible (TDPDRRr), EC 1.1.1.133
   dTDP-4-dehydro-6-deoxy-L-mannose(2-) + H+ + NADPH <=> dTDP-L-rhamnose + NADP+  (cytoplasm)
   Genes: GEQ_RS0109535 or GEQ_RS0109815 or GEQ_RS0109815 or GEQ_RS0109535

Histone phosphorylation
1. [Protein]-L-serine epimerase (LSERE)
   Protein serine <=> [Protein]-D-serine  (cytoplasm)
   Genes: GEQ_RS0105855 or WP_004257061.1
2. ATP:protein-L-histidine N(pi)-phosphotransferase (PHPT)
   ATP + Protein histidine => ADP + H+ + Protein N-pros-phosphohistidine  (cytoplasm)
   Genes: GEQ_RS0101740 or WP_003133320.1 or WP_003133318.1 or GEQ_RS0101745

Primary amine metabolism
1. N-Methyl-2-oxoglutaramate methylamidohydrolase (MOGMAH)
   H2O + N-Methyl-2-oxoglutaramate <=> 2-Oxoglutarate + methylammonium  (cytoplasm)
   Genes: WP_003133204.1 or WP_019299290.1

Chloroalkane and chloroalkene degradation
1. 3-oxopropanoate synthase (MSAS), EC 4.1.1.-
   Acetaldehyde + CO2 => H+ + 3-oxopropanoate  (cytoplasm)
   Genes: I6G86_RS08320 [WP_016170893.1]

Unassigned
1. Oxaloacetate Decarboxylase (OAADC), EC 1.1.1.38, 1.1.1.40, 4.1.1.-, 4.1.1.3
   H+ + Oxaloacetate => CO2 + Pyruvate  (cytoplasm)
   Genes: WP_029345143.1 or GEQ_RS0108965
2. ATP:(R)-Glycerate 3-Phosphotransferase Ec:2.7.1.31 (r0339)
   ATP + D-glycerate => 3-Phospho-D-glycerate + ADP + H+  (cytoplasm)
   Genes: WP_019298880.1 or GEQ_RS0100180 or WP_019299113.1 or GEQ_RS0103200

Oxidative phosphorylation
1. Inorganic Diphosphatase (PPA), EC 3.6.1.1
   H2O + Diphosphate => H+ + 2 phosphate  (cytoplasm)
   Genes: WP_004259251.1 or GEQ_RS0102885

Lipoate metabolism
1. RE1944 (RE1944C), EC 2.3.1.65
   ATP + Lipoate <=> lipoyl-AMP(1-) + Diphosphate  (cytoplasm)
   Genes: GEQ_RS0110195

Isoquinoline alkaloid biosynthesis
1. S-Adenosyl-L-methionine:unsaturated-phospholipid methyltransferase (SALMMT)
   S-Adenosyl-L-methionine + Phospholipid olefinic fatty acid <=> S-Adenosyl-L-homocysteine + H+ + Phospholipid methylene fatty acid  (cytoplasm)
   Genes: GEQ_RS0107795

ROS detoxification
1. Superoxide Dismutase (SPODM), EC 1.15.1.1
   2 H+ + 2 superoxide => Hydrogen peroxide + O2  (cytoplasm)
   Genes: GEQ_RS0108950
2. hydrogen peroxide reductase (thioredoxin) (THIORDXi), EC 1.11.1.7
   Hydrogen peroxide + Reduced thioredoxin => 2 H2O + Oxidized thioredoxin  (cytoplasm)
   Genes: GEQ_RS0100240

CoA catabolism
1. ATP:Pantothenate 4-Phosphotransferase (r0679), EC 2.7.1.33
   N-[(R)-pantothenoyl]-L-cysteinate + ATP <=> N-((R)-4-Phosphopantothenoyl)-L-cysteine + ADP + H+  (cytoplasm)
   Genes: GEQ_RS0106230